ABC transporters - Clostridium sp. LQ25
KEGG pathway clol02010
Organism: Clostridium sp. LQ25 (Prokaryotes > Bacteria > Clostridia > Clostridium)
Projected from a reference pathway through KEGG orthologs, so not all of it need apply to this organism.
Only part of this genome's gene assignments is listed here.
Class: Environmental Information Processing > Membrane transport

Interactions and regulation (reference wiring, genes placed by orthology)
* Sulfate/Thiosulfate is linked to cysT (relation type not given).
* Orthophosphate is linked to the complex of pstA + pstC (relation type not given).
* Taurine is linked to ONV75_13630 [tauA] (relation type not given).
* Bacitracin is linked to ONV75_18795 [bcrA] (relation type not given).
* Fe3+ is linked to ONV75_07875 [afuA] (relation type not given).
* Molybdate is linked to modA (relation type not given).
* L-Arginine/L-Lysine/L-Histidine is linked to ONV75_15925 [artQ] (relation type not given).
* Maltose/Maltodextrin is linked to ugpC (relation type not given).
* Galactose oligosaccharide/Cyclomaltodextrin/Maltodextrin is linked to ugpC (relation type not given).
* L-Lysine is linked to ONV75_08985 [lysX1] (relation type not given).
* Melibiose/Raffinose/Isomaltotriose is linked to ugpC (relation type not given).
* Lactose/L-Arabinose is linked to the complex of ONV75_13775 [lacG] + ONV75_13780 [lacF] (relation type not given).
* Mannitol/D-Sorbitol is linked to ugpC (relation type not given).
* D-Methionine is linked to ONV75_03185 [metQ] (relation type not given).
* Urea is linked to the complex of urtE + urtD + urtC + urtB + urtA (relation type not given).
* Sucrose/Maltose/alpha,alpha-Trehalose is linked to ugpC (relation type not given).
* Aldotetraouronic acid is linked to ONV75_07355 [lplA] (relation type not given).
* N-Acetyl-D-glucosamine is linked to ONV75_02110 [ngcE] (relation type not given).
* Nickel(2+) is linked to nikA (relation type not given).
* Cellobiose is linked to ugpC (relation type not given).
* alpha-1,5-L-Arabinobiose/alpha-1,5-L-Arabinotriose/alpha-1,5-L-Arabinotetraose is linked to ugpC (relation type not given).
* Chitobiose is linked to ugpC (relation type not given).
* D-Glucose/D-Mannose is linked to ugpC (relation type not given).
* Zinc cation is linked to ONV75_02715 [znuA] (relation type not given).
* Cobalt ion is linked to the complex of cbiQ + ONV75_14220 [cbiM] + ONV75_18210 [cbiN] (relation type not given).
* Nickel is linked to the complex of cbiQ + ONV75_14220 [cbiM] (relation type not given).
* Biotin is linked to ONV75_14380 [bioY] (relation type not given).
* Biotin is linked to ONV75_14380 [bioY] (relation type not given).
* sn-Glycerol 3-phosphate is linked to ONV75_19300 [ugpE] (relation type not given).

Genes
* ONV75_14220: energy-coupling factor ABC transporter permease [K02007]
* cbiQ (ONV75_14215): cobalt/nickel transport system permease protein [K02008]
* cbiQ (ONV75_18195): cobalt/nickel transport system permease protein [K02008]
* cbiQ (ONV75_18600): cobalt/nickel transport system permease protein [K02008]
* ONV75_18210: energy-coupling factor ABC transporter substrate-binding protein [K02009]
* ONV75_07875: ABC transporter substrate-binding protein [K02012]
* modA (ONV75_17680): molybdate transport system substrate-binding protein [K02020]
* modA (ONV75_19450): molybdate transport system substrate-binding protein [K02020]
* pstC (ONV75_06045): phosphate transport system permease protein [K02037]
* pstA (ONV75_06050): phosphate transport system permease protein [K02038]
* cysT (ONV75_07595): sulfate/thiosulfate transport system permease protein [K02046]
* ONV75_03185: MetQ/NlpA family ABC transporter substrate-binding protein [K02073]
* ONV75_14380: biotin transporter BioY [K03523]
* ONV75_19300: carbohydrate ABC transporter permease [K05815]
* rbsD (ONV75_17880): D-ribose pyranase [K06726; EC 5.4.99.62]
* ftsX (ONV75_16710): cell division transport system permease protein [K09811]
* ftsE (ONV75_16715): cell division transport system ATP-binding protein [K09812]
* ONV75_02715: zinc ABC transporter substrate-binding protein [K09815]
* ugpC (ONV75_04060): sn-glycerol-3-phosphate ABC transporter ATP-binding protein UgpC [K10112; EC 7.5.2.-]
* ONV75_13780: sugar ABC transporter permease [K10189]
* ONV75_13775: carbohydrate ABC transporter permease [K10190]
* ONV75_02110: carbohydrate ABC transporter substrate-binding protein [K10200]
* chvE (ONV75_14050): putative multiple sugar transport system substrate-binding protein [K10546]
* gguB (ONV75_14040): putative multiple sugar transport system permease protein [K10547]
* gguA (ONV75_14045): putative multiple sugar transport system ATP-binding protein [K10548; EC 7.5.2.-]
* urtA (ONV75_14290): urea transport system substrate-binding protein [K11959]
* urtB (ONV75_14285): urea transport system permease protein [K11960]
* urtC (ONV75_14280): urea transport system permease protein [K11961]
* urtD (ONV75_14275): urea transport system ATP-binding protein [K11962]
* urtE (ONV75_14270): urea transport system ATP-binding protein [K11963]
* ONV75_20570: ABC transporter ATP-binding protein [K14698; EC 7.-.-.-]
* ONV75_13630: aliphatic sulfonate ABC transporter substrate-binding protein [K15551]
* nikA (ONV75_20535): nickel transport system substrate-binding protein [K15584]
* ONV75_08985: amino acid ABC transporter permease [K17073]
* ONV75_15925: amino acid ABC transporter permease [K17077]
* ONV75_07355: extracellular solute-binding protein [K17318]
* ONV75_07205: ABC transporter ATP-binding protein [K18887]
* ONV75_18030: ABC transporter ATP-binding protein [K18887]
* ONV75_20170: ABC transporter ATP-binding protein [K18887]
* ONV75_18795: ABC transporter ATP-binding protein [K19309]
